Lactobacillus kalixensis DSM 16043 (Tjmoutinho/Lactobacillus): Exchange and demand reactions
Organism: Lactobacillus kalixensis DSM 16043
91 reactions.

Boundary reactions, extracellular, both ways: H+; L-methionine R-oxide; Pb; Glycine; L-alanylglycine; ala-L-Thr-L; ala-L-glu-L; Salicin; Cd2+; GLUM; D-Fructose; Glycerol-3-phosphate; H2O; Cu2+; D-Mannitol; Cys-Gly; NH3; L-Arginine; Ornithine; Maltose; Glycerol; Gly-Met; Phosphate; L-Methionine; Zn2+; ala-L-asp-L; Sucrose; Dulcose; Gly-Phe; D-Serine; L-Glutamate; GABA; L-Serine; D-Methionine; N-Acetyl-D-glucosamine; Gly-Cys; Ursin; XAN; Gly-Gln; Riboflavin; Sorbitol; D-Alanine; Mg; D-Mannose; Gly-Tyr; fe3; Na+; Mn2+; Co2+; L-Methionine S-oxide; Hg2+; Ala-Leu; gly-asp-L; D-Glucose; TRHL; HYXN; gly-pro-L; Gly-Leu; O2; gly-glu-L; Ala-Gln; Uracil; L-Glutamine; met-L-ala-L; gly-asn-L; K+; Ala-His; Thiamin; CELB; CO2; Folate; Adenosine; NADP; Guanosine; Cl-; BET; L-Valine; L-Tryptophan; L-Isoleucine; Putrescine; Menaquinone 7; meso-2,6-Diaminopimelate; L-Lysine; Dephospho-CoA; CoA; Heme; Sulfate; Ca2+; Spermidine; ocdca.
Boundary reactions, cytosol, both ways: Biomass.